Nitrogen metabolism in Saccharomyces cerevisiae S288C
Subsystem of Model Exported from COBRA Toolbox (hongzhonglu/yeast_GEM_multi_omics_analysis), a genome-scale metabolic model of Saccharomyces cerevisiae S288C. It holds 5 reactions and 1 gene.

reaction | equation | compartment | EC | gene rule | PMID
r_1664: bicarbonate formation | CO2 + H2O ⇌ bicarbonate + H+ | cytoplasm | - | - | -
r_1665: bicarbonate formation | CO2 + H2O ⇌ bicarbonate + H+ | cytoplasm | - | - | -
r_1668: bicarbonate formation | CO2 + H2O ⇌ bicarbonate + H+ | cytoplasm | - | - | -
r_4254: nitric oxide, NADH2:oxygen oxidoreductase | NADH + 2 oxygen + 2 nitric oxide → H+ + NAD + 2 nitrate | cytoplasm | - | YHB1 | -
r_4255: nitric oxide, NADPH2:oxygen oxidoreductase | NADPH + 2 oxygen + 2 nitric oxide → H+ + NADP(+) + 2 nitrate | cytoplasm | - | YHB1 | -